Terpenoid backbone biosynthesis in Staphylococcus aureus M0478
Subsystem of AGORA2 Staphylococcus aureus M0478, a genome-scale metabolic model of Staphylococcus aureus M0478, version 2.01. It holds 8 reactions and 5 genes.

- Glyceraldehyde 3-phosphate + H+ + Pyruvate → CO2 + 1-deoxy-D-xylulose 5-phosphate in the cytosol. 1-deoxy-D-xylulose 5-phosphate synthase (EC 4.1.3.37), no gene assigned. MetaNetX MNXR55306.
- 2-trans,6-trans,10-trans-geranylgeranyl diphosphate(3-) + Isopentenyl diphosphate → all-trans-Pentaprenyl diphosphate + Diphosphate in the cytosol. geranylgeranyltranstransferase (EC 2.5.1.81), encoded by U19_RS10745 or U19_RS10755. MetaNetX MNXR71442.
- Isopentenyl diphosphate + all-trans-Pentaprenyl diphosphate → all-trans-Hexaprenyl diphosphate + Diphosphate in the cytosol. trans-pentaprenyltranstransferase (EC 2.5.1.90), encoded by U19_RS10745 or U19_RS10755. MetaNetX MNXR74519.
- all-trans-Hexaprenyl diphosphate + Isopentenyl diphosphate → all-trans-Heptaprenyl diphosphate + Diphosphate in the cytosol. trans-hexaprenyltranstransferase (EC 2.5.1.30), encoded by U19_RS10755 and U19_RS10745. MetaNetX MNXR69238.
- all-trans-Heptaprenyl diphosphate + Isopentenyl diphosphate → all-trans-Octaprenyl diphosphate + Diphosphate in the cytosol. all-trans-Heptaprenyltransferase (EC 2.5.1.90), no gene assigned. MetaNetX MNXR74518.
- 2-C-methyl-D-erythritol 4-phosphate + CTP + H+ → 4-(cytidine 5-diphospho)-2-C-methyl-D-erythritol + Diphosphate in the cytosol. 2-C-methyl-D-erythritol 4-phosphate cytidylyltransferase (EC 2.7.7.60), encoded by U19_RS04755 or U19_RS04735. MetaNetX MNXR69431.
- 4-(cytidine 5-diphospho)-2-C-methyl-D-erythritol + ATP → 2-phospho-4-(cytidine 5-diphospho)-2-C-methyl-D-erythritol + ADP + H+ in the cytosol. 4-(cytidine 5-diphospho)-2-C-methyl-D-erythritol kinase (EC 2.7.1.148), encoded by U19_RS05815. MetaNetX MNXR1102.
- Farnesyl diphosphate + 4 Isopentenyl diphosphate → all-trans-Heptaprenyl diphosphate + 4 Diphosphate in the cytosol. prenyl transferase (EC 2.5.1.30), no gene assigned.

Genes: U19_RS05815, U19_RS10745, U19_RS10755, U19_RS04755, U19_RS04735